Sulfur metabolism in Collinsella bouchesdurhonensis (metagenomic species pangenome msp_0970)
Subsystem of Gut microbiome atlas model msp_0970, a genome-scale metabolic model of Collinsella bouchesdurhonensis (metagenomic species pangenome msp_0970). It holds 4 reactions.
The model file names no subsystems; reactions are grouped by the subsystem or pathway that their identifiers have in BiGG, VMH, KEGG or MetaCyc, so a group may be only a fragment of its pathway.

1. 3'-Phospho-5'-adenylyl sulfate 3'(2')-phosphohydrolase (rxn00360), EC 3.1.3.7
   H2O + 3-phosphoadenylylsulfate → Phosphate + H+ + APS  (cytosol)

2. Sulfur:oxygen oxidoreductase (rxn00565), EC 1.13.11.18
   H2O + O2 + S → H+ + Sulfite  (cytosol)

3. Sulfite:oxygen oxidoreductase (rxn00383), EC 1.8.3.1
   H2O + O2 + Sulfite → H2O2 + Sulfate + H+  (cytosol)

4. adenosine 3',5'-bisphosphate,sulfite:oxidized-thioredoxin oxidoreductase (rxn05239), EC 1.8.4.8
   3-phosphoadenylylsulfate + trdrd → Adenosine 3-5-bisphosphate + Sulfite + trdox  (cytosol)